Model Exported from COBRA Toolbox (emilpaulitz/PCM): MetaCyc:D-galactose detoxification
Organism: an organism or community that the file does not name
6 reactions.

1. UTP:alpha-D-galactose-1-phosphate uridylyltransferase (R00502), EC 2.7.7.10, 2.7.7.64
   Uridine triphosphate + alpha-D-Galactose 1-phosphate + 0.447731 prot_standard => Diphosphate, Pyrophosphate + UDP-alpha-D-galactose + H+, proton  (chloroplast)
   Rhea 14209, 14210; KEGG R00502; MetaNetX MNXR144933
   Note: Evidence and GPR from Uniprot or BRENDA

2. UTP:alpha-D-galactose-1-phosphate uridylyltransferase (reversible) (R00502_REV), EC 2.7.7.10, 2.7.7.64
   Diphosphate, Pyrophosphate + UDP-alpha-D-galactose + H+, proton + 0.447731 prot_standard => Uridine triphosphate + alpha-D-Galactose 1-phosphate  (chloroplast)
   Rhea 14209, 14210; KEGG R00502; MetaNetX MNXR144933
   Note: Evidence and GPR from Uniprot or BRENDA

3. ATP:alpha-D-galactose 1-phosphotransferase (reversible) (R01092_REV), EC 2.7.1.6
   Adenosine 5-diphosphate + alpha-D-Galactose 1-phosphate + 0.447731 prot_standard => Adenosine 5-triphosphate + H+, proton + alpha-D-Galactose  (chloroplast)
   Rhea 13553, 13554; KEGG R01092; MetaNetX MNXR198785
   Note: Evidence and GPR from Uniprot or BRENDA

4. ATP:alpha-D-galactose 1-phosphotransferase (R01092), EC 2.7.1.6
   Adenosine 5-triphosphate + H+, proton + alpha-D-Galactose + 0.447731 prot_standard => Adenosine 5-diphosphate + alpha-D-Galactose 1-phosphate  (chloroplast)
   Rhea 13553, 13554; KEGG R01092; MetaNetX MNXR198785
   Note: Evidence and GPR from Uniprot or BRENDA

5. UDPG epimerase (reversible) (UGE_h_REV), EC 5.1.3.2
   UDP-alpha-D-galactose + 0.447731 prot_standard => UDP-Glucose  (chloroplast)
   Rhea 22168, 22169; KEGG R00291; MetaNetX MNXR152254

6. UDPG epimerase (UGE_h), EC 5.1.3.2
   UDP-Glucose + 0.447731 prot_standard => UDP-alpha-D-galactose  (chloroplast)
   Rhea 22168, 22169; KEGG R00291; MetaNetX MNXR152254